Cholesterol biosynthesis 2 in Homo sapiens
Subsystem of Generic genome-scale metabolic model of Homo sapiens (QuantitativeBiology/ai-hackathon-humangem), a genome-scale metabolic model of Homo sapiens. It holds 4 reactions and 3 genes.

- 5alpha-cholesta-7,24-dien-3beta-ol + H+ + NADPH => lathosterol + NADP+ in the cytosol. lanosterol D24-reductase (EC 1.3.1.72), encoded by DHCR24. PMID 7946524.
- H+ + lathosterol + NADH + O2 => 2 H2O + NAD+ + provitamin D3 in the cytosol. lathosterol,ferrocytochrome b5:oxygen oxidoreductase 5,6-dehydrogenating (EC 1.14.19.20), encoded by SC5D. PMID 11731337, 7946524.
- H+ + NADPH + provitamin D3 => cholesterol + NADP+ in the cytosol. cholesterol:NADP+ delta7-oxidoreductase (EC 1.3.1.21), encoded by DHCR7. PMID 15670717, 7946524, 9465114.
- H+ + lathosterol + NADPH + O2 => 2 H2O + NADP+ + provitamin D3 in the cytosol. lathosterol,ferrocytochrome b5:oxygen oxidoreductase 5,6-dehydrogenating (EC 1.14.19.20), encoded by SC5D. PMID 11731337, 7946524.

Genes: DHCR24, SC5D, DHCR7